Pentose phosphate pathway in Pseudoxanthomonas suwonensis
Subsystem of KBase model GCF_000972865.1, a genome-scale metabolic model of Pseudoxanthomonas suwonensis. It holds 15 reactions and 15 genes.
The model file names no subsystems; reactions are grouped by the subsystem or pathway that their identifiers have in BiGG, VMH, KEGG or MetaCyc, so a group may be only a fragment of its pathway.

reaction | equation | compartment | EC | gene rule | PMID
rxn00772_c0: ATP:D-ribose 5-phosphotransferase | ATP + D-Ribose <-> ADP + H+ + ribose-5-phosphate | cytosol | 2.7.1.15 | WQ53_RS04585 | -
rxn00777_c0: D-ribose-5-phosphate aldose-ketose-isomerase | ribose-5-phosphate <-> D-Ribulose5-phosphate | cytosol | 5.3.1.6 | WQ53_RS04905 | -
rxn01116_c0: D-Ribulose-5-phosphate 3-epimerase | D-Ribulose5-phosphate <-> D-Xylulose5-phosphate | cytosol | 5.1.3.1 | WQ53_RS10865 | -
rxn01200_c0: Sedoheptulose-7-phosphate:D-glyceraldehyde-3-phosphate glycolaldehyde transferase | Glyceraldehyde3-phosphate + Sedoheptulose7-phosphate <-> ribose-5-phosphate + D-Xylulose5-phosphate | cytosol | 2.2.1.1 | WQ53_RS04115 | -
rxn00770_c0: ATP:D-ribose-5-phosphate diphosphotransferase | ATP + ribose-5-phosphate <-> AMP + H+ + PRPP | cytosol | 2.7.6.1 | WQ53_RS03855 | -
rxn01123_c0: ATP:2-dehydro-3-deoxy-D-gluconate 6-phosphotransferase | ATP + 2-keto-3-deoxygluconate <-> ADP + H+ + 2-Keto-3-deoxy-6-phosphogluconate | cytosol | 2.7.1.178, 2.7.1.45 | WQ53_RS07860 | -
rxn03884_c0: 2-dehydro-3-deoxy-D-gluconate-6-phosphate D-glyceraldehyde-3-phosphate-lyase | 2-Keto-3-deoxy-6-phosphogluconate <-> Pyruvate + Glyceraldehyde3-phosphate | cytosol | 4.1.2.-, 4.1.2.14 | WQ53_RS00885 | -
rxn01333_c0: sedoheptulose-7-phosphate:D-glyceraldehyde-3-phosphate glyceronetransferase | Glyceraldehyde3-phosphate + Sedoheptulose7-phosphate <-> D-fructose-6-phosphate + D-Erythrose4-phosphate | cytosol | 2.2.1.2 | WQ53_RS11850 | -
rxn01987_c0: Deoxyribokinase | ADP + H+ + deoxyribose-5-phosphate <-> ATP + Thyminose | cytosol | 2.7.1.15 | WQ53_RS04585 | -
rxn01975_c0: beta-D-Glucose-6-phosphate:NADP+ 1-oxoreductase | NADP + beta-D-Glucose 6-phosphate <-> NADPH + H+ + 6-phospho-D-glucono-1-5-lactone | cytosol | 1.1.1.49 | WQ53_RS00865 | -
rxn01476_c0: 6-Phospho-D-glucono-1,5-lactone lactonohydrolase | H2O + 6-phospho-D-glucono-1-5-lactone -> H+ + 6-Phospho-D-gluconate | cytosol | 3.1.1.31 | WQ53_RS00875 | -
rxn01477_c0: 6-Phospho-D-gluconate hydro-lyase(2-dehydro-3-deoxy-6-phospho-D-gluconate-forming) | 6-Phospho-D-gluconate -> H2O + 2-Keto-3-deoxy-6-phosphogluconate | cytosol | 4.2.1.12 | WQ53_RS00880 | -
rxn01115_c0: 6-Phospho-D-gluconate:NADP+ 2-oxidoreductase (decarboxylating) | NADP + 6-Phospho-D-gluconate -> NADPH + CO2 + D-Ribulose5-phosphate | cytosol | 1.1.1.351, 1.1.1.44 | WQ53_RS10465 | -
rxn01275_c0: ATP:D-Gluconate 6-phosphotransferase | ATP + GLCN <-> ADP + H+ + 6-Phospho-D-gluconate | cytosol | 2.7.1.12 | WQ53_RS09015 | -
rxn01107_c0: D-Glucono-1,5-lactone lactonohydrolase | H2O + Gluconolactone -> H+ + GLCN | cytosol | 3.1.1.17 | WQ53_RS08800 and WQ53_RS11815 | -

Genes: WQ53_RS00885, WQ53_RS04905, WQ53_RS04585, WQ53_RS00880, WQ53_RS07860, WQ53_RS10865, WQ53_RS00875, WQ53_RS11850, WQ53_RS03855, WQ53_RS10465, WQ53_RS04115, WQ53_RS09015, WQ53_RS00865, WQ53_RS08800, WQ53_RS11815